Pyruvate metabolism in Lacticaseibacillus paracasei subsp. paracasei Lpp219
Subsystem of Lactobacillus paracasei subsp. paracasei Lpp219 (Tjmoutinho/Lactobacillus), a genome-scale metabolic model of Lacticaseibacillus paracasei subsp. paracasei Lpp219. It holds 11 reactions and 22 genes.
The model file names no subsystems; reactions are grouped by the subsystem or pathway that their identifiers have in BiGG, VMH, KEGG or MetaCyc, so a group may be only a fragment of its pathway.

reaction | equation | compartment | EC | gene rule | PMID
rxn00146_c: (R)-Lactate:ferricytochrome-c 2-oxidoreductase | 2 Cytochrome c3+ + D-Lactate <=> Pyruvate + 2 H+ + 2 Cytochrome c2+ | cytosol | 1.1.2.4 | 1256196_._3_._peg_._2114 or 1256196_._3_._peg_._971 | -
rxn00152_c: Pyruvate:oxygen 2-oxidoreductase (phosphorylating) | O2 + Phosphate + Pyruvate + H+ => CO2 + H2O2 + Acetylphosphate | cytosol | 1.2.3.3 | 1256196_._3_._peg_._1269 or 1256196_._3_._peg_._1981 | -
rxn00500_c: (R)-Lactate:NAD+ oxidoreductase | NAD + D-Lactate <=> NADH + Pyruvate + H+ | cytosol | 1.1.1.28 | (1256196_._3_._peg_._2114 or 1256196_._3_._peg_._971) or (1256196_._3_._peg_._2114 or 1256196_._3_._peg_._971) | -
rxn00145_c: (S)-Lactate:ferricytochrome-c 2-oxidoreductase | 2 Cytochrome c3+ + L-Lactate <=> Pyruvate + 2 H+ + 2 Cytochrome c2+ | cytosol | 1.1.2.3 | 1256196_._3_._peg_._1135 or 1256196_._3_._peg_._2033 or 1256196_._3_._peg_._2874 or 1256196_._3_._peg_._514 | -
rxn00151_c: ATP:pyruvate,phosphate phosphotransferase | ATP + Phosphate + Pyruvate <=> PPi + AMP + Phosphoenolpyruvate + 2 H+ | cytosol | 2.7.9.1 | 1256196_._3_._peg_._786 or 1256196_._3_._peg_._787 or 1256196_._3_._peg_._788 | -
rxn00157_c: Acetyl-CoA:formate C-acetyltransferase | Acetyl-CoA + Formate <=> CoA + Pyruvate | cytosol | 2.3.1.54 | 1256196_._3_._peg_._2576 or 1256196_._3_._peg_._2578 | -
rxn00162_c: oxaloacetate carboxy-lyase (pyruvate-forming) | Oxaloacetate + H+ => CO2 + Pyruvate | cytosol | 1.1.1.38, 1.1.1.40, 4.1.1.112 | 1256196_._3_._peg_._1755 or 1256196_._3_._peg_._1747 or 1256196_._3_._peg_._1748 or 1256196_._3_._peg_._2248 | -
rxn01053_c: (S)-lactaldehyde:NAD+ oxidoreductase | H2O + NAD + L-Lactaldehyde <=> NADH + 2 H+ + L-Lactate | cytosol | 1.2.1.-, 1.2.1.21, 1.2.1.22 | 1256196_._3_._peg_._2546 | -
rxn00542_c: (S)-lactate acetaldehyde-lyase (formate-forming) | L-Lactate <=> Formate + Acetaldehyde | cytosol | 4.1.2.36 | 1256196_._3_._peg_._1211 or 1256196_._3_._peg_._1416 | -
rxn00159_c: (S)-malate:NAD+ oxidoreductase (decarboxylating) | NAD + L-Malate => NADH + CO2 + Pyruvate | cytosol | 1.1.1.38, 1.1.1.39 | 1256196_._3_._peg_._2712 | -
rxn00161_c: (S)-Malate:NADP+ oxidoreductase(oxaloacetate-decarboxylating) | NADP + L-Malate => NADPH + CO2 + Pyruvate | cytosol | 1.1.1.40 | 1256196_._3_._peg_._167 | -

Genes: 1256196_._3_._peg_._1269, 1256196_._3_._peg_._1981, 1256196_._3_._peg_._2114, 1256196_._3_._peg_._971, 1256196_._3_._peg_._1755, 1256196_._3_._peg_._1747, 1256196_._3_._peg_._1748, 1256196_._3_._peg_._2248, 1256196_._3_._peg_._1135, 1256196_._3_._peg_._2033, 1256196_._3_._peg_._2874, 1256196_._3_._peg_._514, 1256196_._3_._peg_._2546, 1256196_._3_._peg_._786, 1256196_._3_._peg_._787, 1256196_._3_._peg_._788, 1256196_._3_._peg_._2712, 1256196_._3_._peg_._167, 1256196_._3_._peg_._1211, 1256196_._3_._peg_._1416, 1256196_._3_._peg_._2576, 1256196_._3_._peg_._2578